One subsystem of A3R04 (sirno/niche_expansion_data), a genome-scale metabolic model of an organism or community that the file does not name: 37 reactions and 38 genes.
The model file names no subsystems; reactions are grouped by the subsystem or pathway that their identifiers have in BiGG, VMH, KEGG or MetaCyc, so a group may be only a fragment of its pathway.

1. Arsenate reductase, EC 1.20.4.1
   Arsenate + 2 Reduced glutathione → Arsenite + Oxidized glutathione + H2O  (cytosol)
   Genes: SEED_fig_6666666_289163_peg_837

2. Calcium / sodium antiporter (1:1)
   Calcium [cytosol] + Sodium [periplasm] ⇌ Sodium [cytosol] + Calcium [periplasm]
   Genes: SEED_fig_6666666_289163_peg_3277

3. Chloride transport out via proton antiport (2:1) (periplasm)
   H+ [cytosol] + 2 Chloride [periplasm] → 2 Chloride [cytosol] + H+ [periplasm]
   Genes: SEED_fig_6666666_289163_peg_2649

4. Cobalt (Co+2) transport out via proton antiport (periplasm)
   Co2+ [cytosol] + H+ [periplasm] → H+ [cytosol] + Co2+ [periplasm]
   Genes: SEED_fig_6666666_289163_peg_3835

5. Cuprous Oxidase (Cu+1), EC 1.16.3
   4 Cu+ + 4 H+ + O2 → 4 Cu2+ + 2 H2O  (periplasm)
   Genes: SEED_fig_6666666_289163_peg_1316

6. FMNH2-dependent monooxygenase (methanesulfonate), EC 1.14.14.5
   Reduced FMN + Methanesulfonate + O2 → Formaldehyde + FMN + H+ + H2O + Sulfite  (cytosol)

7. FMNH2-dependent monooxygenase (butanesulfonate), EC 1.14.14.5
   Butanesulfonate + Reduced FMN + O2 → Butanal + FMN + H+ + H2O + Sulfite  (cytosol)

8. Iron transport from ferric-dicitrate via ABC system (periplasm)
   ATP [cytosol] + H2O [cytosol] + Fe(III)dicitrate [periplasm] → ADP [cytosol] + 2 Citrate [cytosol] + Fe3+ [cytosol] + H+ [cytosol] + Phosphate [cytosol]
   Genes: SEED_fig_6666666_289163_peg_2108

9. Fe-enterobactin transport via ABC system (periplasm), EC 3.6.3.34
   ATP [cytosol] + H2O [cytosol] + Fe-enterobactin [periplasm] → ADP [cytosol] + Fe-enterobactin [cytosol] + H+ [cytosol] + Phosphate [cytosol]
   Genes: SEED_fig_6666666_289163_peg_2430

10. Fe-enterobactin reduction (Fe(III)-unloading)
   2 Fe-enterobactin + Reduced riboflavin → 2 Enterochelin + 2 Fe2+ + 2 H+ + Riboflavin  (cytosol)

11. Iron (Fe+2) transport out via proton antiport (periplasm)
   Fe2+ [cytosol] + H+ [periplasm] → H+ [cytosol] + Fe2+ [periplasm]
   Genes: SEED_fig_6666666_289163_peg_3835

12. Iron (II) transport in via proton symport (periplasm)
   Fe2+ [periplasm] + H+ [periplasm] → Fe2+ [cytosol] + H+ [cytosol]
   Genes: SEED_fig_6666666_289163_peg_2645

13. Ferroxidase, EC 1.16.3.1
   4 Fe2+ + 4 H+ + O2 → 4 Fe3+ + 2 H2O  (periplasm)
   Genes: SEED_fig_6666666_289163_peg_1316

14. Iron (III) transport via ABC system (periplasm to cytoplasm), EC 3.6.3.30
   ATP [cytosol] + H2O [cytosol] + Fe3+ [periplasm] → ADP [cytosol] + Fe3+ [cytosol] + H+ [cytosol] + Phosphate [cytosol]
   Genes: SEED_fig_6666666_289163_peg_2446

15. Enterochelin transport (secretion periplasm)
   Enterochelin [periplasm] + H+ [periplasm] → H+ [cytosol] + Enterochelin [extracellular space]
   Genes: SEED_fig_6666666_289163_peg_3465

16. Molybdate transport via ABC system (periplasm), EC 3.6.3.29
   ATP [cytosol] + H2O [cytosol] + Molybdate [periplasm] → ADP [cytosol] + H+ [cytosol] + Molybdate [cytosol] + Phosphate [cytosol]
   Genes: SEED_fig_6666666_289163_peg_1125 or SEED_fig_6666666_289163_peg_1251 or SEED_fig_6666666_289163_peg_1253 or SEED_fig_6666666_289163_peg_2446 or SEED_fig_6666666_289163_peg_2831 or SEED_fig_6666666_289163_peg_3276 or (SEED_fig_6666666_289163_peg_1252 and SEED_fig_6666666_289163_peg_1253)

17. Sodium proton antiporter (H:NA is 1.5) (periplasm)
   2 Sodium [cytosol] + 3 H+ [periplasm] → 3 H+ [cytosol] + 2 Sodium [periplasm]
   Genes: SEED_fig_6666666_289163_peg_1408

18. Sodium proton antiporter (H:NA is 2) (periplasm)
   Sodium [cytosol] + 2 H+ [periplasm] → 2 H+ [cytosol] + Sodium [periplasm]
   Genes: SEED_fig_6666666_289163_peg_307 or SEED_fig_6666666_289163_peg_4068

19. Sodium transport out via proton antiport (cytoplasm to periplasm)
   Sodium [cytosol] + H+ [periplasm] → H+ [cytosol] + Sodium [periplasm]
   Genes: SEED_fig_6666666_289163_peg_2271

20. Ammonia reversible transport (periplasm)
   Ammonium [periplasm] ⇌ Ammonium [cytosol]
   Genes: none (spontaneous)

21. O2 transport via diffusion (periplasm)
   O2 [periplasm] ⇌ O2 [cytosol]
   Genes: none (spontaneous)

22. Phosphate transport via ABC system (uptake, periplasm), EC 3.6.3.27
   ATP [cytosol] + H2O [cytosol] + Phosphate [periplasm] → ADP [cytosol] + H+ [cytosol] + 2 Phosphate [cytosol]
   Genes: SEED_fig_6666666_289163_peg_3225 or (SEED_fig_6666666_289163_peg_3225 and SEED_fig_6666666_289163_peg_3226 and SEED_fig_6666666_289163_peg_3227 and SEED_fig_6666666_289163_peg_3339)

23. Salmochelin S4 Fe III transport via ABC system periplasm
   ATP [cytosol] + H2O [cytosol] + Salmochelin-S4-Fe-III [periplasm] → ADP [cytosol] + H+ [cytosol] + Phosphate [cytosol] + Salmochelin-S4-Fe-III [cytosol]
   Genes: SEED_fig_6666666_289163_peg_1857 and SEED_fig_6666666_289163_peg_1859 and SEED_fig_6666666_289163_peg_1861

24. Salmochelin S4 Fe III reduction Fe III unloading
   Reduced FMN + 2 Salmochelin-S4-Fe-III → 2 Fe2+ + FMN + 2 H+ + 2 Salmochelin-S4  (cytosol)

25. Salmochelin S4 transport secretion periplasm
   H+ [periplasm] + Salmochelin-S4 [periplasm] → H+ [cytosol] + Salmochelin-S4 [extracellular space]

26. Sulfate transport via ABC system (periplasm), EC 3.6.3.25
   ATP [cytosol] + H2O [cytosol] + Sulfate [periplasm] → ADP [cytosol] + H+ [cytosol] + Phosphate [cytosol] + Sulfate [cytosol]
   Genes: SEED_fig_6666666_289163_peg_1125 or SEED_fig_6666666_289163_peg_1251 or SEED_fig_6666666_289163_peg_2446 or SEED_fig_6666666_289163_peg_2831 or SEED_fig_6666666_289163_peg_3276

27. Thiosulfate transport via ABC system (periplasm), EC 3.6.3.25
   ATP [cytosol] + H2O [cytosol] + Thiosulfate [periplasm] → ADP [cytosol] + H+ [cytosol] + Phosphate [cytosol] + Thiosulfate [cytosol]
   Genes: SEED_fig_6666666_289163_peg_1125 or SEED_fig_6666666_289163_peg_2446 or SEED_fig_6666666_289163_peg_2831 or SEED_fig_6666666_289163_peg_3276

28. Cadmium (Cd+2) transport out via proton antiport (periplasm)
   Cadmium [cytosol] + H+ [periplasm] → H+ [cytosol] + Cadmium [periplasm]
   Genes: SEED_fig_6666666_289163_peg_3835

29. Cadmium (+2) transport in via permease (no H+)
   Cadmium [periplasm] → Cadmium [cytosol]

30. Potassium transport in via proton symport (periplasm)
   H+ [periplasm] + Potassium [periplasm] → H+ [cytosol] + Potassium [cytosol]
   Genes: SEED_fig_6666666_289163_peg_1678 or SEED_fig_6666666_289163_peg_249 or SEED_fig_6666666_289163_peg_2500 or SEED_fig_6666666_289163_peg_3030 or (SEED_fig_6666666_289163_peg_1678 and SEED_fig_6666666_289163_peg_1679) or (SEED_fig_6666666_289163_peg_1678 and SEED_fig_6666666_289163_peg_249) or (SEED_fig_6666666_289163_peg_1679 and SEED_fig_6666666_289163_peg_249) or (SEED_fig_6666666_289163_peg_1678 and SEED_fig_6666666_289163_peg_1679 and SEED_fig_6666666_289163_peg_249)

31. Potassium transport out via proton antiport (periplasm)
   Potassium [cytosol] + H+ [periplasm] → H+ [cytosol] + Potassium [periplasm]
   Genes: SEED_fig_6666666_289163_peg_128 or SEED_fig_6666666_289163_peg_2944 or SEED_fig_6666666_289163_peg_899

32. Manganese (Mn+2) transport out via proton antiport (periplasm)
   Mn2+ [cytosol] + H+ [periplasm] → H+ [cytosol] + Mn2+ [periplasm]
   Genes: SEED_fig_6666666_289163_peg_3835

33. Manganese Mn2 transport via ABC system periplasm, EC 3.6.3.35
   ATP [cytosol] + H2O [cytosol] + Mn2+ [periplasm] → ADP [cytosol] + H+ [cytosol] + Mn2+ [cytosol] + Phosphate [cytosol]
   Genes: SEED_fig_6666666_289163_peg_3146

34. Nickle (Ni+2) transport out via proton antiport (periplasm)
   Nickel [cytosol] + H+ [periplasm] → H+ [cytosol] + Nickel [periplasm]
   Genes: SEED_fig_6666666_289163_peg_3835

35. Nickel transport via ABC system (uptake, periplasm), EC 3.6.3.24
   ATP [cytosol] + H2O [cytosol] + Nickel [periplasm] → ADP [cytosol] + H+ [cytosol] + Nickel [cytosol] + Phosphate [cytosol]
   Genes: SEED_fig_6666666_289163_peg_2911

36. Zinc (Zn+2) transport out via proton antiport (periplasm)
   Zinc [cytosol] + H+ [periplasm] → H+ [cytosol] + Zinc [periplasm]
   Genes: SEED_fig_6666666_289163_peg_3835

37. Zinc (Zn+2) transport via ABC system (periplasm), EC 3.6.3.5
   ATP [cytosol] + H2O [cytosol] + Zinc [periplasm] → ADP [cytosol] + H+ [cytosol] + Phosphate [cytosol] + Zinc [cytosol]
   Genes: SEED_fig_6666666_289163_peg_3146 or SEED_fig_6666666_289163_peg_943

Genes: SEED_fig_6666666_289163_peg_837, SEED_fig_6666666_289163_peg_3277, SEED_fig_6666666_289163_peg_3835, SEED_fig_6666666_289163_peg_2649, SEED_fig_6666666_289163_peg_1316, SEED_fig_6666666_289163_peg_2645, SEED_fig_6666666_289163_peg_2446, SEED_fig_6666666_289163_peg_2108, SEED_fig_6666666_289163_peg_2430, SEED_fig_6666666_289163_peg_3465, SEED_fig_6666666_289163_peg_1678, SEED_fig_6666666_289163_peg_249, SEED_fig_6666666_289163_peg_2500, SEED_fig_6666666_289163_peg_3030, SEED_fig_6666666_289163_peg_1679, SEED_fig_6666666_289163_peg_128, SEED_fig_6666666_289163_peg_2944, SEED_fig_6666666_289163_peg_899, SEED_fig_6666666_289163_peg_3146, SEED_fig_6666666_289163_peg_1125, SEED_fig_6666666_289163_peg_1251, SEED_fig_6666666_289163_peg_1253, SEED_fig_6666666_289163_peg_2831, SEED_fig_6666666_289163_peg_3276, SEED_fig_6666666_289163_peg_1252, SEED_fig_6666666_289163_peg_1408, SEED_fig_6666666_289163_peg_307, SEED_fig_6666666_289163_peg_4068, SEED_fig_6666666_289163_peg_2271, SEED_fig_6666666_289163_peg_2911, SEED_fig_6666666_289163_peg_3225, SEED_fig_6666666_289163_peg_3226, SEED_fig_6666666_289163_peg_3227, SEED_fig_6666666_289163_peg_3339, SEED_fig_6666666_289163_peg_1857, SEED_fig_6666666_289163_peg_1859, SEED_fig_6666666_289163_peg_1861, SEED_fig_6666666_289163_peg_943

Subsystem: Inorganic Ion Transport and Metabolism